One subsystem of Path2Models BMID000000141027, a genome-scale metabolic model of Halalkalicoccus jeotgali (strain DSM 18796 / CECT 7217 / JCM 14584 / KCTC 4019 / B3): 1 reaction and 1 gene.
The model assigns no subsystems; reactions are grouped by the KEGG pathway of their KEGG reaction, so a group may be only a fragment of its pathway. Arrows are two-way because the pipeline did not curate directions.

reaction | equation | compartment | EC | gene rule | PMID
3,4-Dihydroxy-L-phenylalanine carboxy-lyase | H(+) + L-dopa zwitterion <=> CO(2) + dopamine | intracellular | 4.1.1.25, 4.1.1.28 | mfnA | -

Subsystem: Betalain biosynthesis